Organism: Mus musculus
Category: Metabolic
Propagated by homology from PW027403

Summary:
A triglyceride (TG, triacylglycerol, TAG, or triacylglyceride) is an ester derived from glycerol and three fatty acids. Triglycerides are the main constituents of body fat in humans and other animals, as well as vegetable fat. They are also present in the blood to enable the bidirectional transference of adipose fat and blood glucose from the liver, and are a major component of human skin oils. (Wikipedia) De novo biosynthesis of triglycerides is also known as the phosphatidic acid pathway, and it is mainly associated with the liver and adipose tissue. All membrane-localized enzymes are coloured dark green in the image. First, dihydroxyacetone phosphate (or glycerone phosphate) from glycolysis is used by the cytosolic enzyme glycerol-3-phosphate dehydrogenase [NAD(+)] to synthesize sn-glycerol 3-phosphate. Second, the mitochondrial outer membrane enzyme glycerol-3-phosphate acyltransferase esterifies an acyl-group to the sn-1 position of sn-glycerol 3-phosphate to form 1-acyl-sn-glycerol 3-phosphate (lysophosphatidic acid or LPA). The next three steps are localized to the endoplasmic reticulum membrane. The enzyme 1-acyl-sn-glycerol-3-phosphate acyltransferase converts LPA into phosphatidic acid (1,2-diacyl-sn-glycerol 3-phosphate) by esterifying an acyl-group to the sn-2 position of the glycerol backbone. Next, magnesium-dependent phosphatidate phosphatase catalyzes the conversion of phosphatidic acid into diacylglycerol. Last, the enzyme diacylglycerol O-acyltransferase synthesizes triacylglycerol from diacylglycerol and a fatty acyl-CoA.

Proteins:
Glycerol-3-phosphate dehydrogenase [NAD(+)], cytoplasmic (Gpd1, P13707); Glycerol-3-phosphate dehydrogenase [NAD(+)], cytoplasmic (Gpd1, Q5DTS5); Glycerol-3-phosphate acyltransferase; 1-acyl-sn-glycerol-3-phosphate acyltransferase

Genes in the diagram:
Gpam, Agpat1, Lpin1, Dgat1

Metabolites:
Coenzyme A; DG(22:0/22:0/0:0); Dihydroxyacetone phosphate; Docosanoyl-CoA; Glycerol 3-phosphate; Hydrogen Ion; LysoPA(22:0/0:0); NAD; NADH; PA(22:0/22:0); Phosphate; Tetradecanoyl-CoA ; TG(22:0/22:0/14:0); Water

Reactions among these elements:
1. Dihydroxyacetone phosphate + NADH => Glycerol 3-phosphate + NAD; catalyst: Glycerol-3-phosphate dehydrogenase [NAD(+)], cytoplasmic (Gpd1)
2. Docosanoyl-CoA + Glycerol 3-phosphate => Coenzyme A + LysoPA(22:0/0:0); catalyst: Glycerol-3-phosphate acyltransferase (Gpam)
3. LysoPA(22:0/0:0) + Docosanoyl-CoA => Coenzyme A + PA(22:0/22:0); catalyst: 1-Acyl-sn-glycerol-3-phosphate acyltransferase (Agpat2)
4. PA(22:0/22:0) + Water => DG(22:0/22:0/0:0) + Phosphate; catalyst: Phosphatidate phosphatase (Lpin1)
5. DG(22:0/22:0/0:0) + Tetradecanoyl-CoA  => TG(22:0/22:0/14:0) + Coenzyme A; catalyst: Diacylglycerol O-acyltransferase

Pathway: De Novo Triacylglycerol Biosynthesis TG(22:0/22:0/14:0) (PW140947)